AGORA2 Escherichia coli BCE011 MS 01: Arginine and proline metabolism
Organism: Escherichia coli BCE011 MS 01
45 reactions and 64 genes.

1. 1-Pyrroline-4-hydroxy-2-carboxylate aminohydrolase (decyclizing), EC 3.5.4.22
   1-Pyrroline-4-hydroxy-2-carboxylate + H2O + H+ ⇌ 2,5-Dioxopentanoate + Ammonium  (cytosol)
   Genes: ECBCE011MS01_RS02250

2. trans-4-Hydroxy-L-proline 2-epimerase, EC 5.1.1.8
   trans-4-hydroxy-L-proline ⇌ cis-4-Hydroxy-D-proline  (cytosol)
   Genes: WP_001413795.1

3. 5-deoxyadenosine nuclosidase
   5-Deoxyadenosine + H2O → 5-deoxyribose + Adenine  (cytosol)

4. Trans-aconitate methyltransferase, EC 2.1.1.144
   trans-Aconitate + S-Adenosyl-L-methionine → E-3-carboxy-2-pentenedioate 6-methyl ester + S-Adenosyl-L-homocysteine  (cytosol)
   Genes: WP_001286597.1 or ECBCE011MS01_RS07670

5. S-Adenosyl-L-methionine:[myelin-basic-protein]-arginine N-omega methyltransferase
   S-Adenosyl-L-methionine + [Myeline basic protein] L-arginine ⇌ S-Adenosyl-L-homocysteine + H+ + [Myeline basic protein] N(omega)-methyl-L-arginine  (cytosol)
   Genes: WP_001414430.1

6. acetylornithine transaminase, EC 2.6.1.11
   N(2)-acetyl-L-ornithine + 2-Oxoglutarate ⇌ 2-acetamido-5-oxopentanoate + L-glutamate  (cytosol)
   Genes: 1116114.3.4092_7.peg

7. glutamate 5-kinase, EC 2.7.2.11
   ATP + L-glutamate → ADP + L-Glutamate 5-phosphate  (cytosol)
   Genes: 1116114.3.284.peg

8. Glutamate-5-semialdehyde dehydrogenase, reversible, EC 1.2.1.41
   L-Glutamate 5-phosphate + H+ + NADPH ⇌ L-Glutamate 5-semialdehyde + NADP+ + phosphate  (cytosol)
   Genes: ECBCE011MS01_RS01485

9. ornithine transacetylase, EC 2.3.1.35
   N(2)-acetyl-L-ornithine + L-glutamate ⇌ N-acetyl-L-glutamate(2-) + Ornithine  (cytosol)
   Genes: 1116114.3.4091.peg

10. acetylglutamate kinase, EC 2.7.2.8
   N-acetyl-L-glutamate(2-) + ATP → N-acetyl-L-gamma-glutamyl phosphate(3-) + ADP  (cytosol)
   Genes: (WP_001295507.1 or ECBCE011MS01_RS20825) or (ECBCE011MS01_RS20825 or WP_001295507.1)

11. L-Arginine:glycine amidinotransferase
   4-Aminobutanoate + L-arginine ⇌ 4-Guanidinobutanoate + Ornithine  (cytosol)
   Genes: ECBCE011MS01_RS12730 or ECBCE011MS01_RS23410 or ECBCE011MS01_RS20765 or ECBCE011MS01_RS04270

12. 4-Guanidinobutanoate amidinohydrolase
   4-Guanidinobutanoate + H2O ⇌ 4-Aminobutanoate + Urea  (cytosol)
   Genes: ECBCE011MS01_RS01805 or WP_001301240.1

13. Adenosylmethionine Decarboxylase, EC 4.1.1.50
   S-Adenosyl-L-methionine + H+ → S-Adenosylmethioninamine + CO2  (cytosol)
   Genes: ECBCE011MS01_RS00550

14. allophanate hydrolase, EC 3.5.1.54
   Allophanate + H2O + 3 H+ → 2 CO2 + 2 Ammonium  (cytosol)
   Genes: WP_000912724.1 or (ECBCE011MS01_RS03645 and ECBCE011MS01_RS03650)

15. amidase, EC 3.5.1.4
   4-Guanidinobutanamide + H2O → 4-Guanidinobutanoate + Ammonium  (cytosol)
   Genes: ECBCE011MS01_RS01165

16. amidase, EC 3.5.1.4
   H2O + 2-Phenylacetamide → Ammonium + phenylacetate  (cytosol)
   Genes: ECBCE011MS01_RS01165

17. amidase, EC 3.5.1.4
   Acetamide + H2O → Acetate + Ammonium  (cytosol)
   Genes: ECBCE011MS01_RS01165

18. amidase, EC 3.5.1.4
   Acrylamide + H2O → acrylate + Ammonium  (cytosol)
   Genes: ECBCE011MS01_RS01165

19. arginine decarboxylase, EC 4.1.1.19
   L-arginine + H+ → agmatinium(2+) + CO2  (cytosol)
   Genes: ECBCE011MS01_RS21655 or ECBCE011MS01_RS15135 or (WP_001414467.1 or WP_001300904.1)

20. agmatinase, EC 3.5.3.11
   agmatinium(2+) + H2O → Putrescine + Urea  (cytosol)
   Genes: WP_000105566.1 or ECBCE011MS01_RS15130

21. Spermidine:putrescine 4-aminobutyltransferase
   Putrescine + Spermidine ⇌ trimethylenediaminium + Homospermidine  (cytosol)
   Genes: WP_001295694.1 or ECBCE011MS01_RS20720

22. Putrescine:putrescine 4-aminobutyltransferase (ammonia-forming)
   2 Putrescine ⇌ Homospermidine + Ammonium  (cytosol)
   Genes: WP_001295694.1 or ECBCE011MS01_RS20720

23. Putrescine Transaminase, EC 2.6.1.29
   2-Oxoglutarate + Putrescine → 4-Aminobutanal + L-glutamate  (cytosol)
   Genes: ECBCE011MS01_RS16335 or WP_001414005.1

24. Arginine racemase
   L-arginine ⇌ D-arginine  (cytosol)
   Genes: ECBCE011MS01_RS20215 or ECBCE011MS01_RS12175

25. Arginine succinyltransferase, EC 2.3.1.109
   L-arginine + Succinyl-CoA → CoA + H+ + N2-Succinyl-L-arginine  (cytosol)
   Genes: WP_001413361.1 or ECBCE011MS01_RS08975

26. Succinylarginine dihydrolase, EC 2.6.1.69
   2 H2O + 2 H+ + N2-Succinyl-L-arginine → CO2 + 2 Ammonium + N2-Succinyl-L-ornithine  (cytosol)
   Genes: ECBCE011MS01_RS08965 or WP_000994973.1

27. Succinylornithine transaminase, EC 2.6.1.81
   2-Oxoglutarate + N2-Succinyl-L-ornithine → L-glutamate + N2-Succinyl-L-glutamate 5-semialdehyde  (cytosol)
   Genes: ECBCE011MS01_RS08980

28. Succinylglutamic semialdehyde dehydrogenase, EC 1.2.1.71
   H2O + NAD+ + N2-Succinyl-L-glutamate 5-semialdehyde → 2 H+ + NADH + N2-Succinyl-L-glutamate  (cytosol)
   Genes: ECBCE011MS01_RS08970

29. Succinylglutamate desuccinylase, EC 3.5.1.96
   H2O + N2-Succinyl-L-glutamate → L-glutamate + Succinate  (cytosol)
   Genes: (WP_001413360.1 or ECBCE011MS01_RS08960) or (WP_001413360.1 or ECBCE011MS01_RS08960)

30. Carbamate kinase
   ATP + CO2 + Ammonium → ADP + Carbamoyl phosphate + 2 H+  (cytosol)
   Genes: ECBCE011MS01_RS01740 or ECBCE011MS01_RS02790 or WP_000855388.1

31. N-acetylornithine carbamoyltransferase, EC 2.1.3.9
   N(2)-acetyl-L-ornithine + Carbamoyl phosphate → N-Acetyl-L-citrulline + phosphate  (cytosol)
   Genes: WP_001413860.1 or WP_000087280.1 or ECBCE011MS01_RS12735 or ECBCE011MS01_RS15120

32. Creatinine iminohydrolase
   creatinine + H2O + H+ ⇌ N-Methylhydantoin + Ammonium  (cytosol)
   Genes: WP_001176295.1 or ECBCE011MS01_RS06565

33. L-Erythro-4-Hydroxyglutamate:2-Oxoglutarate Aminotransferase, EC 2.6.1.1
   2-Oxoglutarate + erythro-4-hydroxy-L-glutamate(1-) → 4-hydroxy-2-oxoglutarate(2-) + L-glutamate  (cytosol)
   Genes: WP_000462687.1 or ECBCE011MS01_RS04795

34. 2-dehydro-3-deoxy-phosphogluconate aldolase, EC 4.1.2.14
   4-hydroxy-2-oxoglutarate(2-) ⇌ glyoxylate + Pyruvate  (cytosol)
   Genes: (ECBCE011MS01_RS09595 and ECBCE011MS01_RS09595) or ECBCE011MS01_RS09595

35. gamma-glutamyl-gamma aminobutyric acid dehydrogenase, EC 1.2.1.-
   gamma-glutamyl-gamma-butyraldehyde + H2O + NADP+ ⇌ gamma-glutamyl-gamma aminobutyric acid + 2 H+ + NADPH  (cytosol)
   Genes: ECBCE011MS01_RS06720 or (ECBCE011MS01_RS18150 or WP_000799956.1)

36. Gamma-glutamyl-gamma aminobutyric acid dehydrogenase, NAD, EC 1.2.1.-
   gamma-glutamyl-gamma-butyraldehyde + H2O + NAD+ ⇌ gamma-glutamyl-gamma aminobutyric acid + 2 H+ + NADH  (cytosol)
   Genes: ECBCE011MS01_RS06720 or (WP_000799956.1 or ECBCE011MS01_RS18150)

37. methylthioadenosine nucleosidase, EC 3.2.2.16
   5-Methylthioadenosine + H2O → 5-Methylthio-D-ribose + Adenine  (cytosol)
   Genes: ECBCE011MS01_RS00760 and ECBCE011MS01_RS00760

38. L-ProlineNADP+ 5-oxidoreductase, EC 1.5.1.2
   NADP+ + L-proline ⇌ 1-Pyrroline-5-carboxylate + 2 H+ + NADPH  (cytosol)
   Genes: ECBCE011MS01_RS02105 or WP_001295331.1

39. L-ProlineNAD+ 5-Oxidoreductase, EC 1.5.1.2, 1.5.99.8
   NAD+ + L-proline → 1-Pyrroline-5-carboxylate + 2 H+ + NADH  (cytosol)
   Genes: WP_001295331.1 or ECBCE011MS01_RS02105

40. Proline Dehydrogenase, EC 1.5.-.-, 1.5.99.8
   FAD + L-proline → 1-Pyrroline-5-carboxylate + FADH2 + H+  (cytosol)
   Genes: ECBCE011MS01_RS05250

41. Proline dehydrogenase (trans-4-Hydroxy-L-proline), EC 1.5.99.8
   trans-4-hydroxy-L-proline + FAD ⇌ L-1-Pyrroline-3-hydroxy-5-carboxylate + FADH2 + H+  (cytosol)
   Genes: ECBCE011MS01_RS05250

42. Glutathionylspermidine amidase, EC 3.5.1.78
   Glutathionylspermidine + H2O → Reduced glutathione + Spermidine  (cytosol)
   Genes: ECBCE011MS01_RS15890

43. Glutathionylspermidine synthetase, EC 6.3.1.8
   ATP + Reduced glutathione + Spermidine → ADP + Glutathionylspermidine + H+ + phosphate  (cytosol)
   Genes: ECBCE011MS01_RS15890

44. Spermidine acetyltransferase, EC 2.3.1.57
   Acetyl-CoA + Spermidine → N(1)-acetylspermidinium(2+) + CoA + H+  (cytosol)
   Genes: ECBCE011MS01_RS08080 or WP_001138581.1

45. Spermidine acetyltransferase (N8), EC 2.3.1.57, 2.6.1.29
   Acetyl-CoA + Spermidine → CoA + H+ + N(8)-acetylspermidinium(2+)  (cytosol)
   Genes: ECBCE011MS01_RS08080 or WP_001138581.1

Genes: ECBCE011MS01_RS02250, ECBCE011MS01_RS01805, WP_001301240.1, WP_001413795.1, WP_001295507.1, ECBCE011MS01_RS20825, WP_001413860.1, WP_000087280.1, ECBCE011MS01_RS12735, ECBCE011MS01_RS15120, WP_001286597.1, ECBCE011MS01_RS07670, 1116114.3.4092_7.peg, ECBCE011MS01_RS00550, WP_000105566.1, ECBCE011MS01_RS15130, WP_000912724.1, ECBCE011MS01_RS03645, ECBCE011MS01_RS03650, ECBCE011MS01_RS01165, ECBCE011MS01_RS12730, ECBCE011MS01_RS23410, ECBCE011MS01_RS20765, ECBCE011MS01_RS04270, ECBCE011MS01_RS21655, ECBCE011MS01_RS15135, WP_001414467.1, WP_001300904.1, ECBCE011MS01_RS20215, ECBCE011MS01_RS12175, WP_001413361.1, ECBCE011MS01_RS08975, ECBCE011MS01_RS01740, ECBCE011MS01_RS02790, WP_000855388.1, WP_001176295.1, ECBCE011MS01_RS06565, ECBCE011MS01_RS09595, WP_000462687.1, ECBCE011MS01_RS04795, ECBCE011MS01_RS01485, ECBCE011MS01_RS06720, ECBCE011MS01_RS18150, WP_000799956.1, 1116114.3.284.peg, ECBCE011MS01_RS15890, WP_001414430.1, ECBCE011MS01_RS00760, 1116114.3.4091.peg, ECBCE011MS01_RS02105, WP_001295331.1, ECBCE011MS01_RS05250, WP_001295694.1, ECBCE011MS01_RS20720, ECBCE011MS01_RS16335, WP_001414005.1, ECBCE011MS01_RS08965, WP_000994973.1, WP_001413360.1, ECBCE011MS01_RS08960, ECBCE011MS01_RS08970, ECBCE011MS01_RS08980, ECBCE011MS01_RS08080, WP_001138581.1